Starch and sucrose metabolism in Kocuria rhizophila DC2201
Subsystem of KBase model GCF_000010285.1, a genome-scale metabolic model of Kocuria rhizophila DC2201. It holds 4 reactions and 5 genes.
The model file names no subsystems; reactions are grouped by the subsystem or pathway that their identifiers have in BiGG, VMH, KEGG or MetaCyc, so a group may be only a fragment of its pathway.

- H2O + Maltose -> 2 D-Glucose in the cytosol. maltose glucohydrolase (EC 3.2.1.20), encoded by KRH_RS00775.
- Maltose <-> TRHL in the cytosol. Maltose alpha-D-glucosylmutase (EC 5.4.99.16), encoded by KRH_RS09200.
- ATP + Glucose-1-phosphate <-> PPi + ADPglucose in the cytosol. ATP:alpha-D-glucose-1-phosphate adenylyltransferase (EC 2.7.7.27), encoded by KRH_RS04505 and KRH_RS06230.
- H2O + Trehalose 6-phosphate -> Phosphate + TRHL in the cytosol. Trehalose-6-phosphate phosphohydrolase (EC 3.1.3.12), encoded by KRH_RS09140.